Aminosugar metabolism in Faecalibacterium prausnitzii M21/2
Subsystem of Faecalibacterium prausnitzii M21/2 (Venkateshwaran-32/microbiome_butyrate_production_research-), a genome-scale metabolic model of Faecalibacterium prausnitzii M21/2. It holds 16 reactions and 17 genes.

1. N-Acetylglucosamine 2-Epimerase (ACGAM2E), EC 5.1.3.8
   N-acetyl-D-glucosamine ⇌ N-acetyl-D-mannosamine  (cytoplasm)
   Genes: g.1374.peg.17

2. N-Acetyl-D-Mannosamine Kinase (AMANK), EC 2.7.1.60
   N-acetyl-D-mannosamine + ATP → N-acetyl-D-mannosamine 6-phosphate(2-) + ADP + H+  (cytoplasm)
   Genes: 411485.10.peg.231

3. N-acetylmannosamine 6-phosphate epimerase (AMANAPEr), EC 5.1.3.9
   N-acetyl-D-mannosamine 6-phosphate(2-) ⇌ N-acetyl-D-glucosamine 6-phosphate(2-)  (cytoplasm)
   Genes: 411485.10.peg.232

4. Phosphoacetylglucosamine Mutase (ACGAMPM), EC 5.4.2.3
   N-acetyl-D-glucosamine 6-phosphate(2-) ⇌ N-Acetyl-D-glucosamine 1-phosphate  (cytoplasm)
   Genes: g.1374.peg.659

5. UDP-N-Acetylglucosamine Diphosphorylase (UAGDP), EC 2.7.7.23
   N-Acetyl-D-glucosamine 1-phosphate + H+ + UTP → Diphosphate + UDP-N-acetyl-alpha-D-glucosamine(2-)  (cytoplasm)
   Genes: 411485.10.peg.350

6. UDP-N-acetylglucosamine 2-epimerase (UAG2E), EC 5.1.3.14
   UDP-N-acetyl-alpha-D-glucosamine(2-) ⇌ UDP-N-acetyl-D-mannosamine  (cytoplasm)
   Genes: g.1374.peg.1744 or g.1374.peg.1452

7. beta-1,4-N-acetylmannosaminyltransferase (UACMAMAT), EC 2.4.1.187
   UDP-N-acetyl-D-mannosamine + Undecaprenyl diphospho N-acetyl-glucosamine ⇌ N-Acetyl-beta-D-mannosaminyl-1,4-N-acetyl-D- glucosaminyldiphosphoundecaprenol + H+ + UDP  (cytoplasm)
   Genes: unknown gene

8. UDP-N-acetyl-D-glucosamine 2-epimerase (Hydrolysis) (UAG2EMA), EC 3.2.1.183, 5.1.3.14, 5.1.3.7
   H2O + UDP-N-acetyl-alpha-D-glucosamine(2-) ⇌ N-acetyl-D-mannosamine + H+ + UDP  (cytoplasm)
   Genes: g.1374.peg.1744 or g.1374.peg.1452

9. UDP-N-Acetylglucosamine 4-Epimerase (UAG4E), EC 5.1.3.7
   UDP-N-acetyl-alpha-D-glucosamine(2-) ⇌ UDP-N-acetyl-D-galactosamine(2-)  (cytoplasm)
   Genes: g.1374.peg.711

10. UDP-N-acetylglucosamine 1-carboxyvinyltransferase (EC 2.5.1.7) (UAGCVT_r)
   Phosphoenolpyruvate + UDP-N-acetyl-alpha-D-glucosamine(2-) ⇌ phosphate + UDP-N-acetyl-3-O-(1-carboxyvinyl)-D-glucosamine  (cytoplasm)
   Genes: g.1374.peg.1611 or g.1374.peg.514

11. N-Acetylglucosamine-6-Phosphate Deacetylase (AGDC), EC 3.5.1.25
   N-acetyl-D-glucosamine 6-phosphate(2-) + H2O → acetate + D-Glucosamine 6-phosphate  (cytoplasm)
   Genes: 411485.10.peg.1937

12. Glucosamine-6-Phosphate Deaminase (G6PDA), EC 3.5.99.6
   D-Glucosamine 6-phosphate + H2O → D-Fructose 6-phosphate + Ammonium  (cytoplasm)
   Genes: 411485.10.peg.498 or 411485.10.peg.1059

13. Glutamine-Fructose-6-Phosphate Transaminase (GF6PTA), EC 2.6.1.16
   D-Fructose 6-phosphate + L-glutamine → D-Glucosamine 6-phosphate + L-glutamate(1-)  (cytoplasm)
   Genes: 411485.10.peg.2344

14. N-Acetylglucosamine Kinase (ACGAMK), EC 2.7.1.59
   N-acetyl-D-glucosamine + ATP → N-acetyl-D-glucosamine 6-phosphate(2-) + ADP + H+  (cytoplasm)

15. N-Acetylneuraminate lyase (ACNML), EC 4.1.3.3
   N-acetylneuraminate → N-acetyl-D-mannosamine + pyruvate  (cytoplasm)
   Genes: 411485.10.peg.234

16. UDPgalactopyranose mutase (UDPGALM), EC 5.4.99.9
   UDP-D-galactose(2-) → UDP-D-galacto-1,4-furanose  (cytoplasm)
   Genes: g.1374.peg.1012 or g.1374.peg.919

Genes: g.1374.peg.17, g.1374.peg.659, 411485.10.peg.234, 411485.10.peg.1937, 411485.10.peg.232, 411485.10.peg.231, 411485.10.peg.498, 411485.10.peg.1059, 411485.10.peg.2344, g.1374.peg.1744, g.1374.peg.1452, g.1374.peg.711, g.1374.peg.1611, g.1374.peg.514, 411485.10.peg.350, g.1374.peg.1012, g.1374.peg.919